Benzoate degradation in [Bacteroides] pectinophilus (metagenomic species pangenome msp_0376)
Subsystem of Gut microbiome atlas model msp_0376, a genome-scale metabolic model of [Bacteroides] pectinophilus (metagenomic species pangenome msp_0376). It holds 9 reactions.
The model file names no subsystems; reactions are grouped by the subsystem or pathway that their identifiers have in BiGG, VMH, KEGG or MetaCyc, so a group may be only a fragment of its pathway.

1. 4-Hydroxy-4-carboxymethyl-2-oxoglutarate pyruvate-lyase, EC 4.1.3.17
   4-Carboxy-4-hydroxy-2-oxoadipate → Pyruvate + Oxaloacetate  (cytosol)

2. 4-Hydroxy-4-methyl-2-oxoglutarate pyruvate-lyase, EC 4.1.3.17
   2 Pyruvate → Parapyruvate  (cytosol)

3. 4-hydroxybenzoate,NADH:oxygen oxidoreductase (3-hydroxylating), EC 1.14.13.2, 1.14.13.33
   NADPH + O2 + H+ + 4-Hydroxybenzoate → H2O + NADP + Protocatechuate  (cytosol)

4. Protocatechuate:oxygen 3,4-oxidoreductase (decyclizing), EC 1.13.11.3
   O2 + Protocatechuate → 2 H+ + 3-Carboxy-cis,cis-muconate  (cytosol)

5. 2-Carboxy-2,5-dihydro-5-oxofuran-2-acetate lyase (decyclizing), EC 5.5.1.2
   4-Carboxymuconolactone ⇌ H+ + 3-Carboxy-cis,cis-muconate  (cytosol)

6. 2-hydroxymuconic semi-aldehyde, EC 3.7.1.9
   H2O + 2-Hydroxymuconic semialdehyde → Formate + H+ + Oxopent-4-enoate  (cytosol)

7. 4-Carboxymuconolactone carboxy-lyase, EC 4.1.1.44
   H+ + 4-Carboxymuconolactone ⇌ CO2 + 3-oxoadipate-enol-lactone  (cytosol)

8. 4-Carboxymethylbut-3-en-4-olide enol-lactonohydrolase, EC 3.1.1.24
   H2O + 3-oxoadipate-enol-lactone → H+ + 3-Oxoadipate  (cytosol)

9. Succinyl-CoA:3-oxoadipate CoA-transferase, EC 2.8.3.6
   Succinyl-CoA + 3-Oxoadipate ⇌ Succinate + 3-Oxoadipyl-CoA  (cytosol)